Pathway: Biosynthesis of nucleotide sugars - Actinoalloteichus sp. GBA129-24
KEGG pathway acti01250
Organism: Actinoalloteichus sp. GBA129-24 (Prokaryotes > Bacteria > Actinomycetota > Actinoalloteichus)
Genes are placed on KEGG's reference pathway by orthology. The organism may not use every step.
Class: Pathway map

UDP-MurNAc biosynthesis, Fru-6P => UDP-MurNAc (module M00995, complete in this genome):
(1) D-Fructose 6-phosphate => D-Glucosamine 6-phosphate. L-Glutamine + D-Fructose 6-phosphate <=> L-Glutamate + D-Glucosamine 6-phosphate (R00768, EC 2.6.1.16). Catalysed by glutamine---fructose-6-phosphate transaminase (isomerizing): UA75_02000, UA75_28525.
(2) D-Glucosamine 6-phosphate => alpha-D-Glucosamine 1-phosphate. alpha-D-Glucosamine 1-phosphate <=> D-Glucosamine 6-phosphate (R02060, EC 5.4.2.10). Catalysed by phosphoglucosamine mutase: UA75_28560.
(3) alpha-D-Glucosamine 1-phosphate => N-Acetyl-alpha-D-glucosamine 1-phosphate. Acetyl-CoA + alpha-D-Glucosamine 1-phosphate <=> CoA + N-Acetyl-alpha-D-glucosamine 1-phosphate (R05332, EC 2.3.1.157). Catalysed by bifunctional UDP-N-acetylglucosamine pyrophosphorylase / glucosamine-1-phosphate N-acetyltransferase: UA75_03735.
(4) N-Acetyl-alpha-D-glucosamine 1-phosphate => UDP-N-acetyl-alpha-D-glucosamine. UTP + N-Acetyl-alpha-D-glucosamine 1-phosphate <=> Diphosphate + UDP-N-acetyl-alpha-D-glucosamine (R00416, EC 2.7.7.23). Catalysed by bifunctional UDP-N-acetylglucosamine pyrophosphorylase / glucosamine-1-phosphate N-acetyltransferase: UA75_03735.
(5) UDP-N-acetyl-alpha-D-glucosamine => UDP-N-acetyl-3-(1-carboxyvinyl)-D-glucosamine. Phosphoenolpyruvate + UDP-N-acetyl-alpha-D-glucosamine <=> UDP-N-acetyl-3-(1-carboxyvinyl)-D-glucosamine + Orthophosphate (R00660, EC 2.5.1.7). Catalysed by UDP-N-acetylglucosamine 1-carboxyvinyltransferase: UA75_07090.
(6) UDP-N-acetyl-3-(1-carboxyvinyl)-D-glucosamine => UDP-N-acetylmuramate. UDP-N-acetylmuramate + NAD+ <=> UDP-N-acetyl-3-(1-carboxyvinyl)-D-glucosamine + NADH + H+ (R03191, EC 1.3.1.98). Catalysed by UDP-N-acetylmuramate dehydrogenase: UA75_02185. Alternatively: UDP-N-acetylmuramate + NADP+ <=> UDP-N-acetyl-3-(1-carboxyvinyl)-D-glucosamine + NADPH + H+ (R03192, EC 1.3.1.98). Catalysed by UDP-N-acetylmuramate dehydrogenase: UA75_02185.

dTDP-L-Rha biosynthesis, Glc-1P => dTDP-L-Rha (module M00793, complete in this genome):
(1) D-Glucose 1-phosphate => dTDP-glucose. dTTP + D-Glucose 1-phosphate <=> Diphosphate + dTDP-glucose (R02328, EC 2.7.7.24). Catalysed by glucose-1-phosphate thymidylyltransferase: UA75_02755.
(2) dTDP-glucose => dTDP-4-oxo-6-deoxy-D-glucose. dTDP-glucose <=> dTDP-4-oxo-6-deoxy-D-glucose + H2O (R06513, EC 4.2.1.46). Catalysed by dTDP-glucose 4,6-dehydratase: UA75_10370, UA75_27275.
(3) dTDP-4-oxo-6-deoxy-D-glucose <=> dTDP-4-dehydro-beta-L-rhamnose (R06514, EC 5.1.3.13). Catalysed by dTDP-4-dehydrorhamnose 3,5-epimerase: UA75_29345.
(4) dTDP-4-dehydro-beta-L-rhamnose => dTDP-L-rhamnose. dTDP-L-rhamnose + NADP+ <=> dTDP-4-dehydro-beta-L-rhamnose + NADPH + H+ (R02777, EC 1.1.1.133). Catalysed by dTDP-4-dehydrorhamnose reductase: UA75_27270.

UDP-Gal biosynthesis, Gal => UDP-Gal (module M00554, complete in this genome):
(1) alpha-D-Galactose => alpha-D-Galactose 1-phosphate. ATP + alpha-D-Galactose <=> ADP + alpha-D-Galactose 1-phosphate (R01092, EC 2.7.1.6). Catalysed by galactokinase: UA75_08700.
(2) alpha-D-Galactose 1-phosphate => UDP-alpha-D-galactose. UDP-glucose + alpha-D-Galactose 1-phosphate <=> D-Glucose 1-phosphate + UDP-alpha-D-galactose (R00955, EC 2.7.7.12). Catalysed by UDPglucose--hexose-1-phosphate uridylyltransferase: UA75_03320.

UDP-Galf biosynthesis, UDP-Glc => UDP-Galf (module M01004, complete in this genome):
(1) UDP-glucose <=> UDP-alpha-D-galactose (R00291, EC 5.1.3.2). Catalysed by UDP-glucose 4-epimerase: UA75_00645, UA75_02280, UA75_08695, UA75_13130.
(2) UDP-alpha-D-galactose <=> UDP-alpha-D-galactofuranose (R00505, EC 5.4.99.9). Catalysed by UDP-galactopyranose mutase: UA75_00680.

ADP-LDmanHep biosynthesis, sedoheptulose-7P => ADP-LDmanHep (module M00064, partly present):
(1) Sedoheptulose 7-phosphate <=> D-glycero-beta-D-manno-Heptose 7-phosphate (R05645, EC 5.3.1.28). Catalysed by D-sedoheptulose 7-phosphate isomerase: UA75_10390.
(2) D-glycero-beta-D-manno-Heptose 7-phosphate => D-glycero-beta-D-manno-Heptose 1,7-bisphosphate. ATP + D-glycero-beta-D-manno-Heptose 7-phosphate <=> ADP + D-glycero-beta-D-manno-Heptose 1,7-bisphosphate (R05646, EC 2.7.1.167). Catalysed by D-beta-D-heptose 7-phosphate kinase / D-beta-D-heptose 1-phosphate adenosyltransferase: UA75_10395.
(3) D-glycero-beta-D-manno-Heptose 1,7-bisphosphate => D-glycero-beta-D-manno-Heptose 1-phosphate. D-glycero-beta-D-manno-Heptose 1,7-bisphosphate + H2O <=> D-glycero-beta-D-manno-Heptose 1-phosphate + Orthophosphate (R05647, EC 3.1.3.82). Catalysed by D-glycero-D-manno-heptose 1,7-bisphosphate phosphatase: UA75_11805.
(4) D-glycero-beta-D-manno-Heptose 1-phosphate => ADP-D-glycero-beta-D-manno-heptose. ATP + D-glycero-beta-D-manno-Heptose 1-phosphate <=> Diphosphate + ADP-D-glycero-beta-D-manno-heptose (R05644, EC 2.7.7.70). Catalysed by D-beta-D-heptose 7-phosphate kinase / D-beta-D-heptose 1-phosphate adenosyltransferase: UA75_10395.
(5) ADP-D-glycero-beta-D-manno-heptose => ADP-L-glycero-beta-D-manno-heptose. Reaction R05176. No gene is listed for this step.

dTDP-L-oleandrose biosynthesis (module M00799, partly present):
(1) dTDP-4-oxo-6-deoxy-D-glucose => dTDP-3,4-dioxo-2,6-dideoxy-D-glucose. dTDP-4-oxo-6-deoxy-D-glucose <=> dTDP-3,4-dioxo-2,6-dideoxy-D-glucose + H2O (R05518, EC 4.2.1.159). Catalysed by dTDP-4-dehydro-6-deoxy-alpha-D-glucopyranose 2,3-dehydratase: UA75_05675, UA75_16845.
(2) dTDP-3,4-dioxo-2,6-dideoxy-D-glucose => dTDP-4-oxo-2,6-dideoxy-D-allose. dTDP-3,4-dioxo-2,6-dideoxy-D-glucose + NADPH + H+ <=> dTDP-4-oxo-2,6-dideoxy-D-allose + NADP+ (R11051, EC 1.1.1.-). Catalysed by NDP-hexose C3-ketoreductase / dTDP-4-oxo-2-deoxy-alpha-D-pentos-2-ene 2,3-reductase: UA75_16850.
(3) dTDP-4-oxo-2,6-dideoxy-D-allose <=> dTDP-4-oxo-2,6-dideoxy-L-mannose (R06433, EC 5.1.3.-). Catalysed by 5-epimerase: UA75_05670, UA75_16855.
(4) dTDP-4-oxo-2,6-dideoxy-L-mannose => dTDP-3-O-methyl-4-oxo-2,6-dideoxy-L-mannose. S-Adenosyl-L-methionine + dTDP-4-oxo-2,6-dideoxy-L-mannose <=> S-Adenosyl-L-homocysteine + dTDP-3-O-methyl-4-oxo-2,6-dideoxy-L-mannose (R11041, EC 2.1.1.-). Catalysed by 3-O-methyltransferase: UA75_16840.
(5) dTDP-3-O-methyl-4-oxo-2,6-dideoxy-L-mannose => dTDP-L-oleandrose. Reaction R11042. No gene is listed for this step.

UDP-Glc biosynthesis, Glc => UDP-Glc (module M00549, partly present):
(1) alpha-D-Glucose => alpha-D-Glucose 6-phosphate. ATP + alpha-D-Glucose <=> ADP + alpha-D-Glucose 6-phosphate (R01786, EC 2.7.1.2). Catalysed by glucokinase: UA75_08870, UA75_25420, UA75_30015. Alternatively: Polyphosphate + alpha-D-Glucose <=> Polyphosphate + alpha-D-Glucose 6-phosphate (R02189, EC 2.7.1.63). Catalysed by polyphosphate glucokinase: UA75_08415.
(2) alpha-D-Glucose 6-phosphate => D-Glucose 1-phosphate. Reaction R00959. No gene is listed for this step.
(3) D-Glucose 1-phosphate => UDP-glucose. UTP + D-Glucose 1-phosphate <=> Diphosphate + UDP-glucose (R00289, EC 2.7.7.9). Catalysed by UTP--glucose-1-phosphate uridylyltransferase: UA75_02125, UA75_03365.

dTDP-L-megosamine biosynthesis (module M00800, partly present):
(1) dTDP-4-oxo-6-deoxy-D-glucose => dTDP-3,4-dioxo-2,6-dideoxy-D-glucose. Reaction R05518 (UA75_05675, UA75_16845), as in step 1 of module M00799.
(2) dTDP-3,4-dioxo-2,6-dideoxy-D-glucose => dTDP-3-amino-2,3,6-trideoxy-4-keto-D-glucose. dTDP-3,4-dioxo-2,6-dideoxy-D-glucose + L-Glutamate <=> dTDP-3-amino-2,3,6-trideoxy-4-keto-D-glucose + 2-Oxoglutarate (R06631, EC 2.6.1.-). Catalysed by dTDP-3-amino-2,3,6-trideoxy-4-keto-D-glucose/dTDP-3-amino-3,4,6-trideoxy-alpha-D-glucose/dTDP-2,6-dideoxy-D-kanosamine transaminase: UA75_05680.
(3) dTDP-3-amino-2,3,6-trideoxy-4-keto-D-glucose => dTDP-3-N,N-dimethylamino-2,3,6-trideoxy-4-keto-D-glucose. Reaction R11045. No gene is listed for this step.
(4) dTDP-3-N,N-dimethylamino-2,3,6-trideoxy-4-keto-D-glucose <=> dTDP-3-N,N-dimethylamino-4-oxo-2,3,6-trideoxy-L-allose (R11046, EC 5.1.3.-). Catalysed by 5-epimerase: UA75_05670, UA75_16855.
(5) dTDP-3-N,N-dimethylamino-4-oxo-2,3,6-trideoxy-L-allose => dTDP-L-megosamine. Reaction R11047. No gene is listed for this step.

dTDP-D-desosamine biosynthesis (module M00797, partly present):
(1) dTDP-4-oxo-6-deoxy-D-glucose => dTDP-4-amino-4,6-dideoxy-D-glucose. Reaction R02773. No gene is listed for this step.
(2) dTDP-4-amino-4,6-dideoxy-D-glucose => dTDP-3-oxo-4,6-dideoxy-D-glucose. Reaction R08583. No gene is listed for this step.
(3) dTDP-3-oxo-4,6-dideoxy-D-glucose => dTDP-3-amino-3,4,6-trideoxy-D-glucose. dTDP-3-oxo-4,6-dideoxy-D-glucose + L-Glutamate <=> dTDP-3-amino-3,4,6-trideoxy-D-glucose + 2-Oxoglutarate (R06426, EC 2.6.1.106). Catalysed by dTDP-3-amino-3,4,6-trideoxy-alpha-D-glucose transaminase: UA75_17820; dTDP-3-amino-2,3,6-trideoxy-4-keto-D-glucose/dTDP-3-amino-3,4,6-trideoxy-alpha-D-glucose/dTDP-2,6-dideoxy-D-kanosamine transaminase: UA75_05680.
(4) dTDP-3-amino-3,4,6-trideoxy-D-glucose => dTDP-D-desosamine. dTDP-3-amino-3,4,6-trideoxy-D-glucose + 2 S-Adenosyl-L-methionine <=> dTDP-D-desosamine + 2 S-Adenosyl-L-homocysteine (R06427, EC 2.1.1.234). Catalysed by dTDP-3-amino-3,4,6-trideoxy-alpha-D-glucopyranose N,N-dimethyltransferase: UA75_17810.

GDP-DDmanHep biosynthesis, sedoheptulose-7P => GDP-DDmanHep (module M01028, partly present):
(1) Sedoheptulose 7-phosphate <=> D-glycero-alpha-D-manno-Heptose 7-phosphate (R09769, EC 5.3.1.28). Catalysed by D-sedoheptulose 7-phosphate isomerase: UA75_10390.
(2) D-glycero-alpha-D-manno-Heptose 7-phosphate => D-glycero-alpha-D-manno-Heptose 1,7-bisphosphate. Reaction R09770. No gene is listed for this step.
(3) D-glycero-alpha-D-manno-Heptose 1,7-bisphosphate => D-glycero-alpha-D-manno-Heptose 1-phosphate. D-glycero-alpha-D-manno-Heptose 1,7-bisphosphate + H2O <=> D-glycero-alpha-D-manno-Heptose 1-phosphate + Orthophosphate (R09771, EC 3.1.3.83). Catalysed by D-glycero-D-manno-heptose 1,7-bisphosphate phosphatase: UA75_11805.
(4) D-glycero-alpha-D-manno-Heptose 1-phosphate => GDP-D-glycero-alpha-D-manno-heptose. Reaction R09772. No gene is listed for this step.

UDP-MurNAc biosynthesis, anhMurNAc => UDP-MurNAc (module M00996, partly present):
(1) 1,6-Anhydro-N-acetyl-beta-muramate => N-Acetylmuramic acid 6-phosphate. ATP + 1,6-Anhydro-N-acetyl-beta-muramate + H2O <=> ADP + N-Acetylmuramic acid 6-phosphate (R12755, EC 2.7.1.170). Catalysed by anhydro-N-acetylmuramic acid kinase: UA75_26080.
(2) N-Acetylmuramic acid 6-phosphate => N-Acetylmuramate. N-Acetylmuramic acid 6-phosphate + H2O <=> N-Acetylmuramate + Orthophosphate (R11785, EC 3.1.3.105). Catalysed by N-acetyl-D-muramate 6-phosphate phosphatase: UA75_16415.
(3) N-Acetylmuramate => N-Acetylmuramic acid alpha-1-phosphate. Reaction R11024. No gene is listed for this step.
(4) N-Acetylmuramic acid alpha-1-phosphate => UDP-N-acetylmuramate. Reaction R11025. No gene is listed for this step.

GDP-Man biosynthesis, Fru-6P => GDP-Man (module M01000, partly present):
(1) D-Fructose 6-phosphate <=> D-Mannose 6-phosphate. D-Mannose 6-phosphate <=> D-Fructose 6-phosphate (R00772, EC 5.3.1.8). Catalysed by mannose-6-phosphate isomerase: UA75_27160.
(2) D-Mannose 6-phosphate <=> D-Mannose 1-phosphate (R01818, EC 5.4.2.8). Catalysed by phosphomannomutase: UA75_27175, UA75_27810.
(3) D-Mannose 1-phosphate => GDP-mannose. Reaction R00885. No gene is listed for this step.

Further reactions:
* dTDP-3-methyl-4-oxo-2,6-dideoxy-D-glucose <=> dTDP-3-methyl-4-oxo-2,6-dideoxy-L-allose (R08934, EC 5.1.3.-). Catalysed by 5-epimerase: UA75_05670, UA75_16855.
* D-Glucose 1-phosphate => CDP-glucose. CTP + D-Glucose 1-phosphate <=> Diphosphate + CDP-glucose (R00956, EC 2.7.7.33). Catalysed by glucose-1-phosphate cytidylyltransferase: UA75_29360.
* dTDP-3-oxo-2,6-dideoxy-D-glucose <=> dTDP-2,6-dideoxy-D-kanosamine (R08928). Catalysed by dTDP-3-amino-2,3,6-trideoxy-4-keto-D-glucose/dTDP-3-amino-3,4,6-trideoxy-alpha-D-glucose/dTDP-2,6-dideoxy-D-kanosamine transaminase: UA75_05680.
* UDP-glucose => UDP-glucuronate. UDP-glucose + H2O + 2 NAD+ <=> UDP-glucuronate + 2 NADH + 2 H+ (R00286, EC 1.1.1.22). Catalysed by UDPglucose 6-dehydrogenase: UA75_10410.
* UDP-N-acetyl-alpha-D-glucosamine <=> UDP-N-acetyl-D-mannosamine (R00420, EC 5.1.3.14). Catalysed by UDP-N-acetylglucosamine 2-epimerase (non-hydrolysing): UA75_02115.
* dTDP-3-amino-2,3,6-trideoxy-4-keto-D-glucose => dTDP-3-amino-2,3,6-trideoxy-C-methyl-D-erythro-hexopyranos-4-ulose. dTDP-3-amino-2,3,6-trideoxy-4-keto-D-glucose + S-Adenosyl-L-methionine <=> dTDP-3-amino-2,3,6-trideoxy-C-methyl-D-erythro-hexopyranos-4-ulose + S-Adenosyl-L-homocysteine (R06627). Catalysed by methylation protein EvaC: UA75_05805.
* dTDP-3-amino-2,3,6-trideoxy-C-methyl-D-erythro-hexopyranos-4-ulose <=> dTDP-L-4-oxovancosamine (R06628, EC 5.1.3.-). Catalysed by 5-epimerase: UA75_05670, UA75_16855.
* dTDP-3-amino-2,3,6-trideoxy-4-keto-D-glucose <=> dTDP-3-amino-4-oxo-2,3,6-trideoxy-L-allose (R11138). Catalysed by 5-epimerase: UA75_05670, UA75_16855.
* D-Glucose 1-phosphate => ADP-glucose. ATP + D-Glucose 1-phosphate <=> Diphosphate + ADP-glucose (R00948, EC 2.7.7.27). Catalysed by glucose-1-phosphate adenylyltransferase: UA75_04685.
* alpha-D-Glucose 6-phosphate <=> D-Fructose 6-phosphate (R13199, EC 5.3.1.9). Catalysed by glucose-6-phosphate isomerase: UA75_12490.
* UDP-L-arabinose <=> UDP-L-arabinofuranose (R09009, EC 5.4.99.9). Catalysed by UDP-galactopyranose mutase: UA75_00680.
* D-Fructose => D-Fructose 6-phosphate. ATP + D-Fructose <=> ADP + D-Fructose 6-phosphate (R00760, EC 2.7.1.4). Catalysed by fructokinase: UA75_28765.

Modules complete in this genome:
* UDP-Gal biosynthesis, Gal => UDP-Gal (M00554)
* dTDP-L-Rha biosynthesis, Glc-1P => dTDP-L-Rha (M00793)
* UDP-GlcNAc biosynthesis, prokaryotes, Fru-6P => UDP-GlcNAc (M00909)
* UDP-MurNAc biosynthesis, Fru-6P => UDP-MurNAc (M00995)
* UDP-Galf biosynthesis, UDP-Glc => UDP-Galf (M01004)
